Reactions with no subsystem in Propionibacterium sp 5 U 42AFAA
Subsystem of AGORA2 Propionibacterium sp 5 U 42AFAA, a genome-scale metabolic model of Propionibacterium sp 5 U 42AFAA, version 2.01. It holds 4 reactions and 1 gene.

1. R-6-Hydroxywarfarin Glucuronate beta-glucuronidase
   R-6-Hydroxywarfarin Glucuronate + H2O => R-6-Hydroxywarfarin + D-glucuronate + 2 H+  (cytoplasm)
   Genes: 450748.3.460_56.peg

2. R-7-Hydroxy Warfarin Glucuronate beta-glucuronidase
   R-7-Hydroxy Warfarin Glucuronate + H2O => R-7-Hydroxywarfarin + D-glucuronate + 2 H+  (cytoplasm)
   Genes: 450748.3.460_56.peg

3. R-8-Hydroxywarfarin Glucuronate beta-glucuronidase
   R-8-Hydroxywarfarin Glucuronate + H2O => R-8-Hydroxywarfarin + D-glucuronate + 2 H+  (cytoplasm)
   Genes: 450748.3.460_56.peg

4. bio1
   0.0030965 10-Formyltetrahydrofolate + 0.0030965 2-Demethylmenaquinone 8 + 0.0030965 5-Methyltetrahydrofolate + 0.0030965 acyl carrier protein + 0.025011 Peptidoglycan polymer (n subunits) + 0.0030965 Adenosylcobalamin + 0.42793 L-alanine + 0.0030965 S-Adenosyl-L-methionine + 0.2467 L-arginine + 0.20083 L-asparagine + 0.20083 L-aspartate + 40.1102 ATP + 0.0030965 calcium(2+) + 0.0030965 Chloride + 0.010648 cardiolipin (tetraoctadecanoyl, n-C18:0) + 0.010648 cardiolipin (14-methyl-hexadecanoyl, anteiso-C17) + 0.010648 cardiolipin (15-methyl-hexadecanoyl, iso-C17) + 0.0030965 CoA + 0.0030965 Co2+ + 0.084104 CTP + 0.0030965 Cu2+ + 0.076147 L-cysteine + 0.012751 dATP + 0.019287 dCTP + 0.019287 dGTP + DNA replication + 0.012751 dTTP + 0.0030965 FAD + 0.0030965 Fe2+ + 0.0030965 Fe3+ + 0.21909 L-glutamine + 0.21909 L-glutamate + 0.50987 Glycine + 0.001806 glycerol teichoic acid (n=45), linked, unsubstituted + 0.001806 glycerol teichoic acid (n=45), linked, D-ala substituted + 0.001806 glycerol teichoic acid (n=45), linked, glucose substituted + 0.0030965 Reduced glutathione + 0.13541 GTP + 35.5403 H2O + 0.079264 L-histidine + 0.2418 L-isoleucine + 0.0030965 potassium + 0.37539 L-leucine + 0.28544 L-lysine + 0.1278 L-methionine + 0.0030965 magnesium + 0.0030965 Mn2+ + 0.0030965 Menaquinone 8 + 0.0030965 NAD+ + 0.0030965 NADP+ + 0.010648 phosphatidylethanolamine (dioctadecanoyl, n-C18:0) + 0.010648 Phosphatidylethanolamine (14-methyl-hexadecanoyl, anteiso-C17) + 0.010648 Phosphatidylethanolamine (15-methyl-hexadecanoyl, iso-C17) + 0.010648 Phosphatidylglycerol (dioctadecanoyl, n-C18:0) + 0.010648 Phosphatidylglycerol (14-methyl-hexadecanoyl, anteiso-C17) + 0.010648 Phosphatidylglycerol (15-methyl-hexadecanoyl, iso-C17) + 0.15452 L-phenylalanine + 0.0030965 Protoheme + 0.18435 L-proline + Protein biosynthesis + 0.0030965 Putrescine + 0.0030965 Pyridoxal 5-phosphate + 0.0030965 Ubiquinone-8 + 0.0030965 Riboflavin + RNA transcription + 0.17946 L-serine + 0.0030965 Siroheme + 0.0030965 sulfate + 0.0030965 Spermidine + 0.001885 minor teichoic acid (acetylgalactosamine glucose phosphate, n=30) + 0.0030965 5,6,7,8-Tetrahydrofolate + 0.0030965 Thiamine diphosphate + 0.21107 L-threonine + 0.047202 L-tryptophan + 0.12068 L-tyrosine + 0.025011 Undecaprenyl diphosphate + 0.090832 UTP + 0.35223 L-valine + 0.0030965 Zinc => 0.025011 Peptidoglycan polymer (n-1 subunits) + 40 ADP + 0.0030965 apoprotein + Produced biomass + 0.0030965 Cobinamide + 0.0030965 5,6-Dimethylbenzimidazole + 40 H+ + 39.9969 phosphate + 0.48459 Diphosphate  (cytoplasm)